faecalibacterium_taiwanense (brovolia/bacmodel): LNT-DEGRADATION
Organism: Faecalibacterium taiwanense
15 reactions and 9 genes.

1. ATP phosphohydrolase (disaccharide-importing) (rxn05598_c0), EC 3.6.3.18
   H2O [cytosol] + ATP [cytosol] + LACT [extracellular space] -> Phosphate [cytosol] + H+ [cytosol] + ADP [cytosol] + LACT [cytosol]
   Genes: scaffold2_size492260_426 or scaffold5_size311984_191

2. Lactose galactohydrolase (rxn00816_c0), EC 3.2.1.108
   H2O + LACT -> D-Glucose + Galactose  (cytosol)
   Genes: scaffold1_size448814_366 or scaffold2_size492260_28 or scaffold4_size319973_139 or scaffold5_size311984_140 or scaffold8_size144476_48 or scaffold8_size144476_74

3. Lactose galactohydrolase (rxn15230_c0), EC 3.2.1.108
   H2O + LACT -> Galactose + ALPHA-D-GLUCOSE  (cytosol)
   Genes: scaffold1_size448814_366 or scaffold2_size492260_28 or scaffold4_size319973_139 or scaffold5_size311984_140 or scaffold8_size144476_48 or scaffold8_size144476_74

4. Lactose galactohydrolase (rxn15582_c0), EC 3.2.1.108
   H2O + LACT -> beta D-Galactose + ALPHA-D-GLUCOSE  (cytosol)
   Genes: scaffold2_size492260_28 or scaffold8_size144476_48

5. Lactase (rxn15588_c0), EC 3.2.1.108
   H2O + LACT -> beta-D-Glucose + beta D-Galactose  (cytosol)
   Genes: scaffold2_size492260_28 or scaffold8_size144476_48

6. ATP phosphohydrolase (disaccharide-importing) (rxn05608_c0), EC 7.5.2.1
   H2O [cytosol] + ATP [cytosol] + Amylotriose [extracellular space] -> Phosphate [cytosol] + H+ [cytosol] + ADP [cytosol] + Amylotriose [cytosol]
   Genes: scaffold2_size492260_426 or scaffold5_size311984_191

7. ATP phosphohydrolase (disaccharide-importing) (rxn10833_c0), EC 7.5.2.2
   H2O [cytosol] + ATP [cytosol] + Maltoheptaose [extracellular space] -> Phosphate [cytosol] + H+ [cytosol] + ADP [cytosol] + Maltoheptaose [cytosol]
   Genes: scaffold2_size492260_426 or scaffold5_size311984_191

8. ATP phosphohydrolase (disaccharide-importing) (rxn10839_c0), EC 3.6.3.18
   H2O [cytosol] + ATP [cytosol] + TRHL [extracellular space] -> Phosphate [cytosol] + H+ [cytosol] + ADP [cytosol] + TRHL [cytosol]
   Genes: scaffold2_size492260_426 or scaffold5_size311984_191

9. ATP phosphohydrolase (disaccharide-importing) (rxn18552_c0), EC 3.6.3.18
   H2O [cytosol] + ATP [cytosol] + Stachyose [extracellular space] -> Phosphate [cytosol] + H+ [cytosol] + ADP [cytosol] + Stachyose [cytosol]
   Genes: scaffold2_size492260_426 or scaffold5_size311984_191

10. ATP phosphohydrolase (lbeta-lactose importing) (rxn90005_c0), EC 7.5.2.2
   H2O [cytosol] + ATP [cytosol] + beta-Lactose [extracellular space] -> Phosphate [cytosol] + H+ [cytosol] + ADP [cytosol] + beta-Lactose [cytosol]
   Genes: scaffold2_size492260_426 or scaffold5_size311984_191

11. Lactose galactohydrolase (rxn15136_c0), EC 3.2.1.108
   H2O + beta-Lactose -> beta-D-Glucose + beta D-Galactose  (cytosol)
   Genes: scaffold2_size492260_28 or scaffold8_size144476_48

12. Lactose galactohydrolase (rxn35560_c0), EC 3.2.1.108
   H2O + beta-Lactose -> D-Glucose + Galactose  (cytosol)
   Genes: scaffold2_size492260_28 or scaffold8_size144476_48

13. Lacto-N-biose ABC transporter (rxn90009_c0), EC 7.5.2.2
   H2O [cytosol] + ATP [cytosol] + Lacto-N-biose [extracellular space] -> Phosphate [cytosol] + H+ [cytosol] + ADP [cytosol] + Lacto-N-biose [cytosol]
   Genes: scaffold2_size492260_426 or scaffold5_size311984_191

14. beta-D-Galactopyranosyl-(13)-N-acetyl-D-hexosamine:phosphate galactosyltransferase (rxn03634_c0), EC 2.4.1.211
   Phosphate + Lacto-N-biose -> D-Galactose 1-phosphate + N-Acetyl-D-glucosamine  (cytosol)
   Genes: scaffold2_size492260_52

15. beta-D-galactopyranosyl-(1->3)-N-acetyl-D-hexosamine:phosphate galactosyltransferase (rxn15537_c0), EC 2.4.1.211
   Phosphate + Lacto-N-biose -> D-Galactose 1-phosphate + N-Acetyl-beta-D-glucosamine  (cytosol)
   Genes: scaffold2_size492260_52

Genes: scaffold1_size448814_366, scaffold2_size492260_28, scaffold4_size319973_139, scaffold5_size311984_140, scaffold8_size144476_48, scaffold8_size144476_74, scaffold2_size492260_52, scaffold2_size492260_426, scaffold5_size311984_191